# C5-Branched dibasic acid metabolism - Arthrobacter alpinus R3.8
KEGG pathway aaq00660
Organism: Arthrobacter alpinus R3.8 (Prokaryotes > Bacteria > Actinomycetota > Arthrobacter)
Derived from the reference map by orthology, which does not show that the pathway is active here.
Class: Metabolism > Carbohydrate metabolism

[Isoleucine biosynthesis, pyruvate => 2-oxobutanoate (module M00535, partly present)]
1) Pyruvate => (R)-2-Methylmalate. Reaction R07399. No gene is listed for this step.
2) (R)-2-Methylmalate <=> 2-Methylmaleate. (R)-2-Methylmalate <=> 2-Methylmaleate + H2O (R03896, EC 4.2.1.35). Catalysed by 3-isopropylmalate/(R)-2-methylmalate dehydratase large subunit: AOC05_01045, AOC05_09525; 3-isopropylmalate/(R)-2-methylmalate dehydratase small subunit: AOC05_01050, AOC05_09520.
3) 2-Methylmaleate <=> D-erythro-3-Methylmalate. 2-Methylmaleate + H2O <=> D-erythro-3-Methylmalate (R03898, EC 4.2.1.35). Catalysed by 3-isopropylmalate/(R)-2-methylmalate dehydratase large subunit: AOC05_01045, AOC05_09525; 3-isopropylmalate/(R)-2-methylmalate dehydratase small subunit: AOC05_01050, AOC05_09520.
4) D-erythro-3-Methylmalate <=> 2-Oxobutanoate. 2-Oxobutanoate + CO2 + NADH + H+ <=> D-erythro-3-Methylmalate + NAD+ (R00994, EC 1.1.1.85). Catalysed by 3-isopropylmalate dehydrogenase: AOC05_17670, AOC05_09610.

[Further reactions]
* Pyruvate => Parapyruvate. Parapyruvate <=> 2 Pyruvate (R00008, EC 4.1.3.17). Catalysed by 4-hydroxy-4-methyl-2-oxoglutarate aldolase: AOC05_00705.
* Pyruvate => (S)-2-Acetolactate. (S)-2-Acetolactate + CO2 <=> 2 Pyruvate (R00226, EC 2.2.1.6). Catalysed by acetolactate synthase I/II/III large subunit: AOC05_01835, AOC05_09735, AOC05_00725, AOC05_17500, AOC05_11200; acetolactate synthase I/III small subunit: AOC05_09730.
* Itaconate <=> Itaconyl-CoA. ATP + Itaconate + CoA <=> ADP + Orthophosphate + Itaconyl-CoA (R02404, EC 6.2.1.5). Catalysed by succinyl-CoA synthetase alpha subunit: AOC05_01705; succinyl-CoA synthetase beta subunit: AOC05_01700.
